A KEGG organism pathway
Organism: Limosilactobacillus fermentum CECT 5716 (Prokaryotes > Bacteria > Bacilli > Limosilactobacillus)
Derived from the reference map by orthology, which does not show that the pathway is active here.

## Reactions
- 5-Phospho-alpha-D-ribose 1-diphosphate <=> 1-(5-Phospho-D-ribosyl)-ATP. 1-(5-Phospho-D-ribosyl)-ATP + Diphosphate <=> ATP + 5-Phospho-alpha-D-ribose 1-diphosphate (R01071, EC 2.4.2.17). Catalysed by ATP phosphoribosyltransferase: LC40_0511.
- N-(5'-Phospho-D-1'-ribulosylformimino)-5-amino-1-(5''-phospho-D-ribosyl)-4-imidazolecarboxamide => D-erythro-1-(Imidazol-4-yl)glycerol 3-phosphate. N-(5'-Phospho-D-1'-ribulosylformimino)-5-amino-1-(5''-phospho-D-ribosyl)-4-imidazolecarboxamide + L-Glutamine <=> D-erythro-1-(Imidazol-4-yl)glycerol 3-phosphate + 1-(5'-Phosphoribosyl)-5-amino-4-imidazolecarboxamide + L-Glutamate (R04558, EC 4.3.2.10). Catalysed by imidazole glycerol-phosphate synthase subunit HisF: LC40_0513.
- 3-(Imidazol-4-yl)-2-oxopropyl phosphate <=> L-Histidinol phosphate. L-Histidinol phosphate + 2-Oxoglutarate <=> 3-(Imidazol-4-yl)-2-oxopropyl phosphate + L-Glutamate (R03243, EC 2.6.1.9). Catalysed by histidinol-phosphate aminotransferase: LC40_0514.
- L-Histidinol phosphate => L-Histidinol. L-Histidinol phosphate + H2O <=> L-Histidinol + Orthophosphate (R03013, EC 3.1.3.15). Catalysed by histidinol-phosphatase (PHP family): LC40_0510.
- L-Histidinol => L-Histidinal. L-Histidinol + NAD+ <=> L-Histidinal + NADH + H+ (R03012, EC 1.1.1.23). Catalysed by histidinol dehydrogenase: LC40_0512.
- L-Histidinal => L-Histidine. L-Histidinal + H2O + NAD+ <=> L-Histidine + NADH + H+ (R01163, EC 1.1.1.23). Catalysed by histidinol dehydrogenase: LC40_0512.
- L-Glutamate + L-Cysteine => gamma-L-Glutamyl-L-cysteine. ATP + L-Glutamate + L-Cysteine <=> ADP + Orthophosphate + gamma-L-Glutamyl-L-cysteine (R00894, EC 6.3.2.2). Catalysed by glutamate---cysteine ligase: LC40_0421, LC40_0664, LC40_0686, LC40_0924.
- Urocanate => Dihydrourocanate. Dihydrourocanate + Acceptor <=> Urocanate + Reduced acceptor (R10330, EC 1.3.99.33). Catalysed by urocanate reductase: LC40_0640.

The pathway described above: Histidine metabolism - Limosilactobacillus fermentum CECT 5716
KEGG pathway lfr00340
Class: Metabolism > Amino acid metabolism
